One subsystem of EMBL GEMs Bosea thiooxidans DSM 9653, a genome-scale metabolic model of Bosea thiooxidans DSM 9653: 3 reactions and 7 genes.
The model file names no subsystems; reactions are grouped by the subsystem or pathway that their identifiers have in BiGG, VMH, KEGG or MetaCyc, so a group may be only a fragment of its pathway.

1. Acyl-CoA dehydrogenase (butanoyl-CoA), EC 1.3.99.2
   Crotonoyl-CoA + H+ + NADH => Butanoyl-CoA + NAD+  (cytosol)
   Genes: WP_055726801.1 or WP_055727231.1 or WP_055728838.1 or WP_055729605.1

2. Acyl-CoA dehydrogenase (hexanoyl-CoA), EC 1.3.1.44
   H+ + Trans-Hex-2-enoyl-CoA + NADH => Hexanoyl-CoA (n-C6:0CoA) + NAD+  (cytosol)
   Genes: WP_055728838.1 or WP_055729605.1

3. Fatty acid  CoA ligase  tetradecanoate
   ATP + CoA + Tetradecanoate (n-C14:0) => AMP + Diphosphate + Tetradecanoyl-CoA (n-C14:0CoA)  (cytosol)
   Genes: WP_055726785.1 or WP_055728541.1 or WP_079591025.1

Genes: WP_055726801.1, WP_055727231.1, WP_055728838.1, WP_055729605.1, WP_055726785.1, WP_055728541.1, WP_079591025.1

Subsystem: Fatty Acid Degradation